259063.0 (lanl/friendlyNets): Biotin metabolism
Organism: Anaerocolumna jejuensis
5 reactions and 1 gene.
The model file names no subsystems; reactions are grouped by the subsystem or pathway that their identifiers have in BiGG, VMH, KEGG or MetaCyc, so a group may be only a fragment of its pathway.

reaction | equation | compartment | EC | gene rule | PMID
Biotin:CoA ligase (AMP-forming) | BIOT + ATP => PPi + Biotinyl-5-AMP | cytosol | 6.2.1.11, 6.3.4.10, 6.3.4.11 | SHL23344.1 | -
Biotinyl-5'-AMP:apo-[carboxylase] ligase (AMP-forming) | Biotinyl-5-AMP + Apo-[carboxylase] <=> AMP + H+ + Holo-[carboxylase] | cytosol | 6.3.4.10, 6.3.4.11, 6.3.4.15 | SHL23344.1 | -
pimelyl-[acyl-carrier protein] methyl ester hydrolase | O-[S-(6-methoxycarbonylhexanoyl)pantetheine-4'-phosphoryl]-L-serine(1-) residue + H2O => 7-Hydroxy-7-oxoheptanoyl-[acyl-carrier protein] + Methanol | cytosol | 3.1.1.85 | - | -
RXN-11484 | L-Alanine + H+ + 7-Hydroxy-7-oxoheptanoyl-[acyl-carrier protein] => CO2 + 8-Amino-7-oxononanoate + ACP | cytosol | 2.3.1.47 | - | -
S-Adenosyl-L-methionine:8-amino-7-oxononanoate aminotransferase | 8-Amino-7-oxononanoate + S-Adenosyl-L-methionine => 7-8-Diaminononanoate + S-Adenosyl-4-methylthio-2-oxobutanoate | cytosol | 2.6.1.62 | - | -